halo_keggmodel_1 (Halo-GEM): genome-scale metabolic model of an organism that the file does not name
Automatically generated from KEGG Release 87.1

The model has 1949 reactions, 2161 metabolites and 1421 genes. Metabolites by compartment: system 2161.

Subsystems (reactions, genes):
- Reactions with no subsystem: 200, 272
- Purine metabolism: 94, 88
- Pyrimidine metabolism: 65, 48
- Porphyrin and chlorophyll metabolism: 61, 81
- Arginine and proline metabolism: 53, 55
- Methane metabolism: 47, 62
- Amino sugar and nucleotide sugar metabolism: 46, 43
- Glycine, serine and threonine metabolism: 46, 74
- Fatty acid biosynthesis: 44, 26
- Cysteine and methionine metabolism: 43, 37
- Glyoxylate and dicarboxylate metabolism: 41, 77
- Valine, leucine and isoleucine degradation: 41, 50
- Pyruvate metabolism: 40, 78
- Folate biosynthesis: 39, 43
- Propanoate metabolism: 36, 68
- Carbon fixation pathways in prokaryotes: 35, 64
- Fatty acid degradation: 35, 24
- Benzoate degradation: 33, 56
- Butanoate metabolism: 33, 71
- Tyrosine metabolism: 33, 30
- Glycolysis / Gluconeogenesis: 32, 57
- Phenylalanine metabolism: 31, 51
- Glycerophospholipid metabolism: 31, 35
- Alanine, aspartate and glutamate metabolism: 30, 48
- Pentose phosphate pathway: 30, 40
- Metabolism of xenobiotics by cytochrome P450: 29, 19
- Nicotinate and nicotinamide metabolism: 25, 31
- Tryptophan metabolism: 25, 29
- Valine, leucine and isoleucine biosynthesis: 24, 17
- Ubiquinone and other terpenoid-quinone biosynthesis: 24, 30
- Aminoacyl-tRNA biosynthesis: 24, 27
- Sulfur metabolism: 23, 41
- Phenylalanine, tyrosine and tryptophan biosynthesis: 23, 31
- Starch and sucrose metabolism: 22, 22
- Pantothenate and CoA biosynthesis: 21, 28
- Citrate cycle (TCA cycle): 21, 43
- Thiamine metabolism: 21, 21
- Fructose and mannose metabolism: 21, 20
- One carbon pool by folate: 21, 18
- Lipopolysaccharide biosynthesis: 21, 19
- Nitrogen metabolism: 20, 35
- Glutathione metabolism: 20, 26
- Lysine degradation: 20, 45
- Histidine metabolism: 20, 20
- Chloroalkane and chloroalkene degradation: 20, 18
- Carbon fixation in photosynthetic organisms: 19, 21
- Lysine biosynthesis: 19, 28
- Aminobenzoate degradation: 19, 26
- Chlorocyclohexane and chlorobenzene degradation: 18, 13
- Drug metabolism - other enzymes: 18, 14
- Arginine biosynthesis: 17, 34
- Terpenoid backbone biosynthesis: 17, 18
- Biotin metabolism: 17, 26
- Fatty acid elongation: 17, 11
- Carotenoid biosynthesis: 16, 4
- Riboflavin metabolism: 15, 17
- Xylene degradation: 15, 13
- Ascorbate and aldarate metabolism: 15, 12
- beta-Alanine metabolism: 15, 34
- Peptidoglycan biosynthesis: 15, 15
- Inositol phosphate metabolism: 15, 18
- Glycerolipid metabolism: 15, 27
- Pentose and glucuronate interconversions: 13, 22
- Vitamin B6 metabolism: 13, 14
- Galactose metabolism: 13, 18
- Betalain biosynthesis: 13, 1
- Steroid hormone biosynthesis: 12, 4
- Drug metabolism - cytochrome P450: 12, 20
- Taurine and hypotaurine metabolism: 11, 15
- Limonene and pinene degradation: 11, 4
- C5-Branched dibasic acid metabolism: 10, 18
- Caprolactam degradation: 10, 23
- Streptomycin biosynthesis: 10, 18
- Phenazine biosynthesis: 10, 5
- Toluene degradation: 10, 6
- Selenocompound metabolism: 10, 11
- Isoquinoline alkaloid biosynthesis: 9, 5
- Glucosinolate biosynthesis: 9, 3
- Phenylpropanoid biosynthesis: 9, 4
- Naphthalene degradation: 9, 10
- Monobactam biosynthesis: 8, 14
- Phosphonate and phosphinate metabolism: 8, 77
- Styrene degradation: 8, 12
- Polyketide sugar unit biosynthesis: 8, 9
- Biosynthesis of type II polyketide products: 8, 8
- Biosynthesis of unsaturated fatty acids: 8, 19
- Fluorobenzoate degradation: 8, 3
- Carbapenem biosynthesis: 7, 5
- D-Glutamine and D-glutamate metabolism: 7, 13
- Cyanoamino acid metabolism: 7, 6
- Geraniol degradation: 7, 13
- Indole alkaloid biosynthesis: 7, 1
- Dioxin degradation: 6, 7
- Primary bile acid biosynthesis: 6, 4
- Nitrotoluene degradation: 6, 7
- Biosynthesis of 12-, 14- and 16-membered macrolides: 5, 1
- Steroid degradation: 5, 9
- Ethylbenzene degradation: 5, 4
- alpha-Linolenic acid metabolism: 5, 4
- Lipoarabinomannan (LAM) biosynthesis: 5, 6
- Synthesis and degradation of ketone bodies: 4, 11
- Biosynthesis of secondary metabolites - unclassified: 4, 9
- Tropane, piperidine and pyridine alkaloid biosynthesis: 4, 7
- Novobiocin biosynthesis: 4, 6
- Arachidonic acid metabolism: 4, 4
- Polycyclic aromatic hydrocarbon degradation: 4, 1
- Lipoic acid metabolism: 4, 2
- Biosynthesis of siderophore group nonribosomal peptides: 3, 2
- Retinol metabolism: 3, 6
- Acarbose and validamycin biosynthesis: 3, 5
- Penicillin and cephalosporin biosynthesis: 3, 15
- Biosynthesis of vancomycin group antibiotics: 3, 4
- Biosynthesis of enediyne antibiotics: 3, 3
- Glycosaminoglycan degradation: 3, 1
- Prodigiosin biosynthesis: 3, 16
- Atrazine degradation: 2, 4
- D-Alanine metabolism: 2, 3
- Steroid biosynthesis: 2, 1
- Staurosporine biosynthesis: 2, 3
- Glycosaminoglycan biosynthesis - chondroitin sulfate / dermatan sulfate: 2, 1
- Biosynthesis of ansamycins: 2, 2
- Ether lipid metabolism: 2, 1
- Neomycin, kanamycin and gentamicin biosynthesis: 1, 1
- Aflatoxin biosynthesis: 1, 5
- Zeatin biosynthesis: 1, 1
- Flavonoid biosynthesis: 1, 2
- Stilbenoid, diarylheptanoid and gingerol biosynthesis: 1, 2
- Benzoxazinoid biosynthesis: 1, 4
- Furfural degradation: 1, 1
- Clavulanic acid biosynthesis: 1, 1
- Glycosylphosphatidylinositol (GPI)-anchor biosynthesis: 1, 1
- Glycosphingolipid biosynthesis - globo and isoglobo series: 1, 1
- Glycosphingolipid biosynthesis - ganglio series: 1, 1
- Linoleic acid metabolism: 1, 1
- Insect hormone biosynthesis: 1, 1
- Biosynthesis of type II polyketide backbone: 1, 1
- Other types of O-glycan biosynthesis: 1, 1
- Various types of N-glycan biosynthesis: 1, 1
- Tetracycline biosynthesis: 1, 1
- Monoterpenoid biosynthesis: 1, 0